Lactobacillus delbrueckii subsp. bulgaricus PB2003/044-T3-4 (Tjmoutinho/Lactobacillus): Sphingolipid metabolism
Organism: Lactobacillus delbrueckii subsp. bulgaricus
3 reactions and 2 genes.
The model file names no subsystems; reactions are grouped by the subsystem or pathway that their identifiers have in BiGG, VMH, KEGG or MetaCyc, so a group may be only a fragment of its pathway.

- H2O + LacCer ⇌ Galactose + Glucocerebroside in the cytosol. beta-D-Galactosyl-1,4-beta-D-glucosylceramide galactohydrolase (EC 3.2.1.23), encoded by 784613_._4_._peg_._1572.
- H2O + LacCer ⇌ beta D-Galactose + Glucocerebroside in the cytosol. beta-D-Galactosyl-1,4-beta-D-glucosylceramide galactohydrolase (EC 3.2.1.23), encoded by 784613_._4_._peg_._1572.
- H2O + Sphingomyelin ⇌ H+ + Ceramide + Phosphocholine in the cytosol. Sphingomyelin cholinephosphohydrolase (EC 3.1.4.12), encoded by 784613_._4_._peg_._1415.

Genes: 784613_._4_._peg_._1572, 784613_._4_._peg_._1415